Aromatic Compounds Degradation, B Ketoadipate pathway in an organism or community that the file does not name
Subsystem of SRR9220374.asm1 (Gibbons-Lab/2021_microbiome_course_data), a genome-scale metabolic model of an organism or community that the file does not name. It holds 3 reactions and 4 genes.
The model file names no subsystems; reactions are grouped by the subsystem or pathway that their identifiers have in BiGG, VMH, KEGG or MetaCyc, so a group may be only a fragment of its pathway.

1. 3-oxoadipate CoA-transferase, EC 2.8.3.6
   3-Oxoadipate + Succinyl-CoA => 3-Oxoadipyl-CoA + Succinate  (cytosol)
   Genes: k141_42_11 and k141_42_12
   Rhea 12048, 12049; KEGG R02990; MetaNetX MNXR94940

2. Benzoate 1,2-dioxygenase, EC 1.14.12.10
   Benzoate + H+ + NADH + O2 => Cis-1,2-Dihydroxycyclohexa-3,5-diene-1-carboxylate + NAD+  (cytosol)
   Genes: k141_79_93
   Rhea 12633, 12634; KEGG R05621; MetaNetX MNXR96359

3. 1,2-dihydrodihydroxybenzoate dehydrogenase, EC 1.3.1.25
   Cis-1,2-Dihydroxycyclohexa-3,5-diene-1-carboxylate + NAD+ => Catechol + CO2 + NADH  (cytosol)
   Genes: k141_91_164
   Rhea 11560, 11561; KEGG R00813; MetaNetX MNXR96366

Genes: k141_42_11, k141_42_12, k141_79_93, k141_91_164